# Microbial metabolism in diverse environments - Tunturiibacter empetritectus
KEGG pathway temp01120
Organism: Tunturiibacter empetritectus (Prokaryotes > Bacteria > Acidobacteriota > Tunturiibacter)
Projected from a reference pathway through KEGG orthologs, so not all of it need apply to this organism.
Only part of this genome's gene assignments is listed here.
Class: Pathway map

Pentose phosphate pathway, oxidative phase, glucose-6P => ribulose-5P (module M00006, complete in this genome)
1) beta-D-Glucose 6-phosphate <=> D-Glucono-1,5-lactone 6-phosphate. beta-D-Glucose 6-phosphate + NADP+ <=> D-Glucono-1,5-lactone 6-phosphate + NADPH + H+ (R02736, EC 1.1.1.363, 1.1.1.49). Catalysed by glucose-6-phosphate 1-dehydrogenase: zwf (RBB75_10295), zwf (RBB75_14185). Alternatively: beta-D-Glucose 6-phosphate + NAD+ <=> D-Glucono-1,5-lactone 6-phosphate + NADH + H+ (R10907, EC 1.1.1.363). Catalysed by glucose-6-phosphate 1-dehydrogenase: zwf.
2) D-Glucono-1,5-lactone 6-phosphate <=> 6-Phospho-D-gluconate. D-Glucono-1,5-lactone 6-phosphate + H2O <=> 6-Phospho-D-gluconate (R02035, EC 3.1.1.31). Catalysed by 6-phosphogluconolactonase: pgl (RBB75_10300).
3) 6-Phospho-D-gluconate <=> D-Ribulose 5-phosphate. 6-Phospho-D-gluconate + NADP+ <=> D-Ribulose 5-phosphate + CO2 + NADPH + H+ (R01528, EC 1.1.1.44). Catalysed by 6-phosphogluconate dehydrogenase: gnd (RBB75_14180). Alternatively: 6-Phospho-D-gluconate + NAD+ <=> D-Ribulose 5-phosphate + CO2 + NADH + H+ (R10221, EC 1.1.1.343). Catalysed by 6-phosphogluconate dehydrogenase: gnd.

Pentose phosphate pathway, non-oxidative phase, fructose-6P => ribose-5P (module M00007, complete in this genome)
1) D-Fructose 6-phosphate + D-Glyceraldehyde 3-phosphate <=> D-Erythrose 4-phosphate + D-Xylulose 5-phosphate (R01067, EC 2.2.1.1). Catalysed by transketolase: tkt (RBB75_10280).
2) D-Erythrose 4-phosphate + D-Fructose 6-phosphate <=> Sedoheptulose 7-phosphate + D-Glyceraldehyde 3-phosphate. Reaction R08575.
3) Sedoheptulose 7-phosphate + D-Glyceraldehyde 3-phosphate <=> D-Ribose 5-phosphate + D-Xylulose 5-phosphate (R01641, EC 2.2.1.1). Catalysed by transketolase: tkt.
4) D-Xylulose 5-phosphate <=> D-Ribulose 5-phosphate. D-Ribulose 5-phosphate <=> D-Xylulose 5-phosphate (R01529, EC 5.1.3.1). Catalysed by ribulose-phosphate 3-epimerase: rpe (RBB75_10455).
5) D-Ribulose 5-phosphate <=> D-Ribose 5-phosphate. D-Ribose 5-phosphate <=> D-Ribulose 5-phosphate (R01056, EC 5.3.1.6). Catalysed by ribose 5-phosphate isomerase A: rpiA (RBB75_12560).

CAM (Crassulacean acid metabolism), dark (module M00168, complete in this genome)
1) Phosphoenolpyruvate + CO2 <=> Oxaloacetate. Orthophosphate + Oxaloacetate <=> H2O + Phosphoenolpyruvate + CO2 (R00345, EC 4.1.1.31). Catalysed by phosphoenolpyruvate carboxylase: ppc (RBB75_05445).
2) Oxaloacetate <=> (S)-Malate. (S)-Malate + NAD+ <=> Oxaloacetate + NADH + H+ (R00342, EC 1.1.1.37). Catalysed by malate dehydrogenase: mdh (RBB75_15095).

Pentose phosphate pathway (Pentose phosphate cycle) (module M00004, partly present)
1) beta-D-Glucose 6-phosphate <=> D-Glucono-1,5-lactone 6-phosphate. Reaction R02736 (zwf), as in step 1 of module M00006. Alternatively: Reaction R10907 (zwf), as in step 1 of module M00006.
2) D-Glucono-1,5-lactone 6-phosphate <=> 6-Phospho-D-gluconate. Reaction R02035 (pgl), as in step 2 of module M00006.
3) 6-Phospho-D-gluconate <=> D-Ribulose 5-phosphate. Reaction R01528 (gnd), as in step 3 of module M00006. Alternatively: Reaction R10221 (gnd), as in step 3 of module M00006.
4) D-Ribulose 5-phosphate <=> D-Xylulose 5-phosphate. Reaction R01529 (rpe), as in step 4 of module M00007.
5) From the product of step 3: D-Ribulose 5-phosphate <=> D-Ribose 5-phosphate. Reaction R01056 (rpiA), as in step 5 of module M00007.
6) D-Ribose 5-phosphate + D-Xylulose 5-phosphate <=> Sedoheptulose 7-phosphate + D-Glyceraldehyde 3-phosphate. Reaction R01641 (tkt), as in step 3 of module M00007.
7) Sedoheptulose 7-phosphate + D-Glyceraldehyde 3-phosphate <=> D-Erythrose 4-phosphate + D-Fructose 6-phosphate. Reaction R08575.
8) D-Erythrose 4-phosphate + D-Xylulose 5-phosphate <=> D-Fructose 6-phosphate + D-Glyceraldehyde 3-phosphate. Reaction R01067 (tkt), as in step 1 of module M00007.
9) D-Fructose 6-phosphate <=> alpha-D-Glucose 6-phosphate. alpha-D-Glucose 6-phosphate <=> D-Fructose 6-phosphate (R13199, EC 5.3.1.9). Catalysed by glucose-6-phosphate isomerase: pgi (RBB75_14175).
10) alpha-D-Glucose 6-phosphate <=> beta-D-Glucose 6-phosphate (R02739, EC 5.3.1.9). Catalysed by glucose-6-phosphate isomerase: pgi.

Reductive pentose phosphate cycle (Calvin cycle) (module M00165, partly present)
1) CO2 + D-Ribulose 1,5-bisphosphate <=> 3-Phospho-D-glycerate. Reaction R00024.
2) 3-Phospho-D-glycerate <=> 3-Phospho-D-glyceroyl phosphate. Reaction R01512.
3) 3-Phospho-D-glyceroyl phosphate <=> D-Glyceraldehyde 3-phosphate. D-Glyceraldehyde 3-phosphate + Orthophosphate + NAD+ <=> 3-Phospho-D-glyceroyl phosphate + NADH + H+ (R01061, EC 1.2.1.12). Catalysed by glyceraldehyde 3-phosphate dehydrogenase (phosphorylating): gap (RBB75_20065).
4) D-Glyceraldehyde 3-phosphate <=> Glycerone phosphate (R01015, EC 5.3.1.1). Catalysed by triosephosphate isomerase (TIM): tpiA (RBB75_20090).
5) D-Glyceraldehyde 3-phosphate + Glycerone phosphate <=> D-Fructose 1,6-bisphosphate. Reaction R01068.
6) D-Fructose 1,6-bisphosphate <=> D-Fructose 6-phosphate. D-Fructose 1,6-bisphosphate + H2O <=> D-Fructose 6-phosphate + Orthophosphate (R00762, EC 3.1.3.11). Catalysed by fructose-1,6-bisphosphatase I: fbp (RBB75_02430).
7) D-Fructose 6-phosphate + D-Glyceraldehyde 3-phosphate <=> D-Erythrose 4-phosphate + D-Xylulose 5-phosphate. Reaction R01067 (tkt), as in step 1 of module M00007.
8) D-Erythrose 4-phosphate + Glycerone phosphate <=> Sedoheptulose 1,7-bisphosphate. Reaction R01829.
9) From the product of step 7: D-Erythrose 4-phosphate + D-Fructose 6-phosphate <=> Sedoheptulose 7-phosphate + D-Glyceraldehyde 3-phosphate. Reaction R08575.
10) From the product of step 8: Sedoheptulose 1,7-bisphosphate <=> Sedoheptulose 7-phosphate. Reaction R01845.
11) Sedoheptulose 7-phosphate + D-Glyceraldehyde 3-phosphate <=> D-Ribose 5-phosphate + D-Xylulose 5-phosphate. Reaction R01641 (tkt), as in step 3 of module M00007.
12) D-Ribose 5-phosphate <=> D-Ribulose 5-phosphate. Reaction R01056 (rpiA), as in step 5 of module M00007.
13) From the product of step 11: D-Xylulose 5-phosphate <=> D-Ribulose 5-phosphate. Reaction R01529 (rpe), as in step 4 of module M00007.
14) D-Ribulose 5-phosphate <=> D-Ribulose 1,5-bisphosphate. Reaction R01523.

Galacturonate degradation, bacteria, galacturonate => pyruvate + glyceraldehyde-3P (module M00631, partly present)
1) D-Galacturonate <=> D-Tagaturonate (R01983, EC 5.3.1.12). Catalysed by glucuronate isomerase: uxaC (RBB75_19855).
2) D-Tagaturonate <=> D-Altronate. Reaction R02555.
3) D-Altronate <=> 2-Dehydro-3-deoxy-D-gluconate. Reaction R01540.
4) 2-Dehydro-3-deoxy-D-gluconate <=> 2-Dehydro-3-deoxy-6-phospho-D-gluconate. ATP + 2-Dehydro-3-deoxy-D-gluconate <=> ADP + 2-Dehydro-3-deoxy-6-phospho-D-gluconate (R01541, EC 2.7.1.45). Catalysed by 2-dehydro-3-deoxygluconokinase: RBB75_16260.
5) 2-Dehydro-3-deoxy-6-phospho-D-gluconate <=> Pyruvate + D-Glyceraldehyde 3-phosphate. 2-Dehydro-3-deoxy-6-phospho-D-gluconate <=> D-Glyceraldehyde 3-phosphate + Pyruvate (R05605, EC 4.1.2.14). Catalysed by 2-dehydro-3-deoxyphosphogluconate aldolase / (4S)-4-hydroxy-2-oxoglutarate aldolase: eda (RBB75_16265).

Further reactions
- Acetyl-CoA <=> Malonyl-CoA. ATP + Acetyl-CoA + HCO3- <=> ADP + Orthophosphate + Malonyl-CoA (R00742, EC 6.4.1.2). Catalysed by acetyl-CoA carboxylase, biotin carboxylase subunit: RBB75_06890; acetyl-CoA carboxylase carboxyl transferase subunit beta: accD (RBB75_07315); acetyl-CoA carboxylase biotin carboxyl carrier protein: accB (RBB75_16675).
- Succinate <=> Fumarate. Quinone + Succinate <=> Hydroquinone + Fumarate (R02164, EC 1.3.5.1). Catalysed by succinate dehydrogenase flavoprotein subunit: sdhA (RBB75_15150); succinate dehydrogenase iron-sulfur subunit: sdhB (RBB75_15140).
- Fumarate <=> (S)-Malate. (S)-Malate <=> Fumarate + H2O (R01082, EC 4.2.1.2). Catalysed by fumarate hydratase, class I: RBB75_12415.
- Acetoacetyl-CoA <=> Acetyl-CoA. 2 Acetyl-CoA <=> CoA + Acetoacetyl-CoA (R00238, EC 2.3.1.16). Catalysed by acetyl-CoA acyltransferase: RBB75_01350.
- Succinate <=> Succinyl-CoA. ATP + Succinate + CoA <=> ADP + Orthophosphate + Succinyl-CoA (R00405, EC 6.2.1.5). Catalysed by succinyl-CoA synthetase alpha subunit: sucD (RBB75_03475); succinyl-CoA synthetase beta subunit: sucC (RBB75_03480).
- 2-Oxoglutarate <=> Isocitrate. Isocitrate + NADP+ <=> 2-Oxoglutarate + CO2 + NADPH + H+ (R00267, EC 1.1.1.42). Catalysed by isocitrate dehydrogenase: RBB75_15090.
- Isocitrate <=> Oxalosuccinate. Isocitrate + NADP+ <=> Oxalosuccinate + NADPH + H+ (R01899, EC 1.1.1.42). Catalysed by isocitrate dehydrogenase: RBB75_15090.
- Oxalosuccinate <=> 2-Oxoglutarate. Oxalosuccinate <=> 2-Oxoglutarate + CO2 (R00268, EC 1.1.1.42). Catalysed by isocitrate dehydrogenase: RBB75_15090.
- L-2-Aminoadipate 6-semialdehyde <=> L-2-Aminoadipate (R13037). Catalysed by L-aminoadipate-semialdehyde dehydrogenase: RBB75_08695.
- Glycine <=> L-Serine. 5,10-Methylenetetrahydrofolate + Glycine + H2O <=> Tetrahydrofolate + L-Serine (R00945, EC 2.1.2.1). Catalysed by glycine hydroxymethyltransferase: glyA (RBB75_07370).
- 2-Phospho-D-glycerate <=> Phosphoenolpyruvate. 2-Phospho-D-glycerate <=> Phosphoenolpyruvate + H2O (R00658, EC 4.2.1.11). Catalysed by enolase 1/2/3: eno (RBB75_18690).
- 3-Oxoadipyl-CoA <=> Succinyl-CoA. Succinyl-CoA + Acetyl-CoA <=> CoA + 3-Oxoadipyl-CoA (R00829, EC 2.3.1.16). Catalysed by acetyl-CoA acyltransferase: RBB75_01350.
- Acetate <=> Acetyl-CoA. ATP + Acetate + CoA <=> AMP + Diphosphate + Acetyl-CoA (R00235, EC 6.2.1.1). Catalysed by acetyl-CoA synthetase: acs (RBB75_00605).
- (2R)-3-Sulfolactate <=> 3-Sulfopyruvate. (2R)-3-Sulfolactate + NAD+ <=> 3-Sulfopyruvate + NADH + H+ (R07136, EC 1.1.1.37). Catalysed by malate dehydrogenase: mdh.
- L-Aspartate <=> 4-Phospho-L-aspartate. ATP + L-Aspartate <=> ADP + 4-Phospho-L-aspartate (R00480, EC 2.7.2.4). Catalysed by aspartate kinase: lysC (RBB75_12625).
- L-Ribulose 5-phosphate <=> D-Xylulose 5-phosphate (R05850, EC 5.1.3.4). Catalysed by L-ribulose-5-phosphate 4-epimerase: araD (RBB75_00230).
- D-Fructose 6-phosphate <=> D-Fructose 1,6-bisphosphate. ATP + D-Fructose 6-phosphate <=> ADP + D-Fructose 1,6-bisphosphate (R00756, EC 2.7.1.11). Catalysed by ATP-dependent phosphofructokinase / diphosphate-dependent phosphofructokinase: RBB75_16650.
- Sulfate <=> Adenylyl sulfate. ATP + Sulfate <=> Diphosphate + Adenylyl sulfate (R00529, EC 2.7.7.4). Catalysed by sulfate adenylyltransferase subunit 1: cysN (RBB75_10170); sulfate adenylyltransferase subunit 2: cysD (RBB75_10165).
- Sulfite <=> Hydrogen sulfide. Hydrogen sulfide + 3 NADP+ + 3 H2O <=> Sulfite + 3 NADPH + 3 H+ (R00858, EC 1.8.1.2). Catalysed by sulfite reductase (NADPH) flavoprotein alpha-component: RBB75_12040.
- Acetaldehyde <=> Acetate. Acetaldehyde + NADP+ + H2O <=> Acetate + NADPH + H+ (R00711, EC 1.2.1.-). Catalysed by aldehyde dehydrogenase: RBB75_14200.
- Fumarate + Acetoacetate <=> 4-Fumarylacetoacetate. Acetoacetate + Fumarate <=> 4-Fumarylacetoacetate + H2O (R01364, EC 3.7.1.2). Catalysed by fumarylacetoacetase: fahA (RBB75_16015).
- Pyruvate <=> Phosphoenolpyruvate. ATP + Pyruvate <=> ADP + Phosphoenolpyruvate (R00200, EC 2.7.1.40). Catalysed by pyruvate kinase: pyk (RBB75_14045).
- Pyruvate <=> Acetyl-CoA. Pyruvate + CoA + NAD+ <=> Acetyl-CoA + CO2 + NADH + H+ (R00209, EC 1.2.1.104). Catalysed by pyruvate dehydrogenase E1 component subunit alpha: RBB75_19505; pyruvate dehydrogenase E1 component: aceE (RBB75_19500); dihydrolipoyl dehydrogenase: lpdA (RBB75_07550).
- 2-Oxoglutarate <=> Succinyl-CoA. 2-Oxoglutarate + CoA + NAD+ <=> Succinyl-CoA + CO2 + NADH + H+ (R08549, EC 1.2.1.105). Catalysed by dihydrolipoyl dehydrogenase: lpdA.
- L-Glutamate <=> L-Glutamyl-tRNA(Glu). tRNA(Glu) + L-Glutamate + ATP <=> L-Glutamyl-tRNA(Glu) + Diphosphate + AMP (R05578, EC 6.1.1.17). Catalysed by glutamyl-tRNA synthetase: gltX (RBB75_16505).
- L-Glutamyl-tRNA(Glu) <=> (S)-4-Amino-5-oxopentanoate. L-Glutamyl-tRNA(Glu) + NADPH + H+ <=> (S)-4-Amino-5-oxopentanoate + tRNA(Glu) + NADP+ (R04109, EC 1.2.1.70). Catalysed by glutamyl-tRNA reductase: hemA (RBB75_18930).
- (S)-4-Amino-5-oxopentanoate <=> 5-Aminolevulinate. 5-Aminolevulinate <=> (S)-4-Amino-5-oxopentanoate (R02272, EC 5.4.3.8). Catalysed by glutamate-1-semialdehyde 2,1-aminomutase: hemL (RBB75_05385).
- 5-Aminolevulinate <=> Porphobilinogen. 2 5-Aminolevulinate <=> Porphobilinogen + 2 H2O (R00036, EC 4.2.1.24). Catalysed by porphobilinogen synthase: hemB (RBB75_07565).
- Porphobilinogen <=> Hydroxymethylbilane. 4 Porphobilinogen + H2O <=> Hydroxymethylbilane + 4 Ammonia (R00084, EC 2.5.1.61). Catalysed by hydroxymethylbilane synthase: hemC (RBB75_18850).
- Hydroxymethylbilane <=> Uroporphyrinogen III. Hydroxymethylbilane <=> Uroporphyrinogen III + H2O (R03165, EC 4.2.1.75). Catalysed by uroporphyrinogen III methyltransferase / synthase: RBB75_18830.
- Uroporphyrinogen III <=> Precorrin 2. 2 S-Adenosyl-L-methionine + Uroporphyrinogen III <=> 2 S-Adenosyl-L-homocysteine + Precorrin 2 (R03194, EC 2.1.1.107). Catalysed by uroporphyrin-III C-methyltransferase / precorrin-2 dehydrogenase / sirohydrochlorin ferrochelatase: cobA (RBB75_19900); uroporphyrinogen III methyltransferase / synthase: RBB75_18830.
- Precorrin 2 <=> Sirohydrochlorin. Precorrin 2 + NAD+ <=> Sirohydrochlorin + NADH + H+ (R03947, EC 1.3.1.76). Catalysed by uroporphyrin-III C-methyltransferase / precorrin-2 dehydrogenase / sirohydrochlorin ferrochelatase: cobA.
- 3-Phospho-D-glycerate <=> 3-Phosphonooxypyruvate. 3-Phospho-D-glycerate + NAD+ <=> 3-Phosphonooxypyruvate + NADH + H+ (R01513, EC 1.1.1.95). Catalysed by D-3-phosphoglycerate dehydrogenase / 2-oxoglutarate reductase: serA (RBB75_05570).
- D-Fructose 6-phosphate <=> D-Fructose 1,6-bisphosphate. Diphosphate + D-Fructose 6-phosphate <=> Orthophosphate + D-Fructose 1,6-bisphosphate (R00764, EC 2.7.1.90). Catalysed by ATP-dependent phosphofructokinase / diphosphate-dependent phosphofructokinase: RBB75_16650.
- Hydrogen sulfide + O-Acetyl-L-serine <=> Acetate + L-Cysteine. O-Acetyl-L-serine + Hydrogen sulfide <=> L-Cysteine + Acetate (R00897, EC 2.5.1.47). Catalysed by cysteine synthase: cysK (RBB75_01520), cysK (RBB75_09190).
- L-Serine <=> 5,10-Methylenetetrahydromethanopterin. L-Serine + 5,6,7,8-Tetrahydromethanopterin <=> 5,10-Methylenetetrahydromethanopterin + Glycine + H2O (R09099, EC 2.1.2.1). Catalysed by glycine hydroxymethyltransferase: glyA.
- 2-Phospho-D-glycerate <=> 3-Phospho-D-glycerate (R01518, EC 5.4.2.12). Catalysed by 2,3-bisphosphoglycerate-independent phosphoglycerate mutase: gpmI (RBB75_18675).
- alpha-D-Glucose 6-phosphate <=> beta-D-Fructose 6-phosphate (R02740, EC 5.3.1.9). Catalysed by glucose-6-phosphate isomerase: pgi.
- Homogentisate <=> 4-Maleylacetoacetate. Homogentisate + Oxygen <=> 4-Maleylacetoacetate (R02519, EC 1.13.11.5). Catalysed by homogentisate 1,2-dioxygenase: hmgA (RBB75_13705).
- Formate <=> CO2. Formate + NAD+ <=> H+ + CO2 + NADH (R00519, EC 1.17.1.9). Catalysed by formate dehydrogenase major subunit: fdhF (RBB75_10565).
- 3-Oxopimeloyl-CoA <=> Glutaryl-CoA. 3-Oxopimeloyl-CoA + CoA <=> Glutaryl-CoA + Acetyl-CoA (R05586, EC 2.3.1.16). Catalysed by acetyl-CoA acyltransferase: RBB75_01350.
- Urate <=> 5-Hydroxyisourate. Urate + Oxygen + H2O <=> 5-Hydroxyisourate + Hydrogen peroxide (R02106, EC 1.7.3.3). Catalysed by urate oxidase: pucL (RBB75_13730).
- 5-Hydroxyisourate <=> 5-Hydroxy-2-oxo-4-ureido-2,5-dihydro-1H-imidazole-5-carboxylate. 5-Hydroxyisourate + H2O <=> 5-Hydroxy-2-oxo-4-ureido-2,5-dihydro-1H-imidazole-5-carboxylate (R06601, EC 3.5.2.17). Catalysed by 5-hydroxyisourate hydrolase: uraH (RBB75_13735).
- (S)-Allantoin <=> Allantoate. (S)-Allantoin + H2O <=> Allantoate (R02425, EC 3.5.2.5). Catalysed by allantoinase: allB (RBB75_13745).
- (S)-Ureidoglycine <=> (S)-Ureidoglycolate. (S)-Ureidoglycine + H2O <=> (S)-Ureidoglycolate + Ammonia (R05554, EC 3.5.3.26). Catalysed by (S)-ureidoglycine aminohydrolase: allE (RBB75_13720).
- 1,3,7-Trimethyluric acid <=> 3,6,8-Trimethylallantoin. 1,3,7-Trimethyluric acid + Oxygen + 2 H2O <=> 3,6,8-Trimethylallantoin + CO2 + Hydrogen peroxide (R07981, EC 1.7.3.3). Catalysed by urate oxidase: pucL.
- Thiosulfate <=> Sulfite. Thiosulfate + Cyanide ion <=> Sulfite + Thiocyanate (R01931, EC 2.8.1.1). Catalysed by thiosulfate/3-mercaptopyruvate sulfurtransferase: sseA (RBB75_02535).
- D-Glucose 1-phosphate <=> UDP-glucose. UTP + D-Glucose 1-phosphate <=> Diphosphate + UDP-glucose (R00289, EC 2.7.7.9). Catalysed by UTP--glucose-1-phosphate uridylyltransferase: galU (RBB75_09400).
- Ethanol <=> Acetaldehyde. Ethanol + NADP+ <=> Acetaldehyde + NADPH + H+ (R00746, EC 1.1.1.2). Catalysed by alcohol dehydrogenase (NADP+): RBB75_01165.
- beta-D-Glucose <=> beta-D-Glucose 6-phosphate. ATP + beta-D-Glucose <=> ADP + beta-D-Glucose 6-phosphate (R01600, EC 2.7.1.2). Catalysed by glucokinase: glk (RBB75_10305); glucokinase: RBB75_06595.
- alpha-D-Glucose <=> alpha-D-Glucose 6-phosphate. ATP + alpha-D-Glucose <=> ADP + alpha-D-Glucose 6-phosphate (R01786, EC 2.7.1.2). Catalysed by glucokinase: glk; glucokinase: RBB75_06595.
- D-Glucose 1-phosphate <=> alpha-D-Glucose 6-phosphate (R00959, EC 5.4.2.2). Catalysed by phosphoglucomutase: pgm (RBB75_16290).
- D-Glucuronate <=> D-Fructuronate (R01482, EC 5.3.1.12). Catalysed by glucuronate isomerase: uxaC.
- Pyridoxamine <=> Pyridoxal. Pyridoxamine + H2O + Oxygen <=> Pyridoxal + Ammonia + Hydrogen peroxide (R01710, EC 1.4.3.5). Catalysed by pyridoxamine 5'-phosphate oxidase: pdxH (RBB75_16075).
- Pyridoxine <=> Pyridoxal. Pyridoxine + Oxygen <=> Pyridoxal + Hydrogen peroxide (R01711, EC 1.4.3.5). Catalysed by pyridoxamine 5'-phosphate oxidase: pdxH.
- L-Homoserine <=> O-Phospho-L-homoserine. ATP + L-Homoserine <=> ADP + O-Phospho-L-homoserine (R01771, EC 2.7.1.39). Catalysed by homoserine kinase: thrB (RBB75_01250).
- L-Threonine <=> Glycine. L-Threonine <=> Glycine + Acetaldehyde (R00751, EC 4.1.2.48). Catalysed by threonine aldolase: RBB75_16840.
- L-Homoserine <=> O-Succinyl-L-homoserine. Succinyl-CoA + L-Homoserine <=> CoA + O-Succinyl-L-homoserine (R01777, EC 2.3.1.46). Catalysed by homoserine O-acetyltransferase/O-succinyltransferase: RBB75_01710.
- L-Rhamnose <=> L-Rhamnulose (R02437, EC 5.3.1.14). Catalysed by L-rhamnose isomerase / sugar isomerase: RBB75_14840.
- LL-2,6-Diaminoheptanedioate <=> meso-2,6-Diaminoheptanedioate (R02735, EC 5.1.1.7). Catalysed by diaminopimelate epimerase: dapF (RBB75_13085).
- meso-2,6-Diaminoheptanedioate <=> L-Lysine. meso-2,6-Diaminoheptanedioate <=> L-Lysine + CO2 (R00451, EC 4.1.1.20). Catalysed by diaminopimelate decarboxylase: lysA (RBB75_18610).
- 3-Hydroxy-3-(4-methylpent-3-en-1-yl)glutaryl-CoA <=> 7-Methyl-3-oxo-6-octenoyl-CoA. 3-Hydroxy-3-(4-methylpent-3-en-1-yl)glutaryl-CoA <=> 7-Methyl-3-oxo-6-octenoyl-CoA + Acetate (R08090, EC 4.1.3.4). Catalysed by hydroxymethylglutaryl-CoA lyase: RBB75_14590.
- 7-Methyl-3-oxo-6-octenoyl-CoA <=> 5-Methylhex-4-enoyl-CoA + Acetyl-CoA. 7-Methyl-3-oxo-6-octenoyl-CoA + CoA <=> 5-Methylhex-4-enoyl-CoA + Acetyl-CoA (R08091, EC 2.3.1.16). Catalysed by acetyl-CoA acyltransferase: RBB75_01350.
- 5-Methyl-3-oxo-4-hexenoyl-CoA <=> 3-Methylcrotonyl-CoA. 5-Methyl-3-oxo-4-hexenoyl-CoA + CoA <=> 3-Methylcrotonyl-CoA + Acetyl-CoA (R08095, EC 2.3.1.16). Catalysed by acetyl-CoA acyltransferase: RBB75_01350.
- N-Succinyl-LL-2,6-diaminoheptanedioate <=> N-Succinyl-2-L-amino-6-oxoheptanedioate. N-Succinyl-LL-2,6-diaminoheptanedioate + 2-Oxoglutarate <=> N-Succinyl-2-L-amino-6-oxoheptanedioate + L-Glutamate (R04475, EC 2.6.1.17). Catalysed by acetylornithine/N-succinyldiaminopimelate aminotransferase: RBB75_16600.
- Chloroacetic acid <=> Glycolate. Chloroacetic acid + H2O <=> Glycolate + Hydrochloric acid (R05287, EC 3.8.1.2). Catalysed by 2-haloacid dehalogenase: RBB75_11470.
- Benzoylacetyl-CoA <=> Benzoyl-CoA. Benzoylacetyl-CoA + CoA <=> Benzoyl-CoA + Acetyl-CoA (R05506, EC 2.3.1.16). Catalysed by acetyl-CoA acyltransferase: RBB75_01350.
- 3,24-Dioxocholest-4-en-26-oyl-CoA <=> 3-Oxochol-4-en-24-oyl-CoA. 3,24-Dioxocholest-4-en-26-oyl-CoA + CoA <=> 3-Oxochol-4-en-24-oyl-CoA + Propanoyl-CoA (R13467, EC 2.3.1.16). Catalysed by acetyl-CoA acyltransferase: RBB75_01350.
- 3,22-Dioxochol-4-en-24-oyl-CoA <=> 3-Oxopregnene-20-carboxyl-CoA. 3,22-Dioxochol-4-en-24-oyl-CoA + CoA <=> 3-Oxopregnene-20-carboxyl-CoA + Acetyl-CoA (R13471, EC 2.3.1.16). Catalysed by acetyl-CoA acyltransferase: RBB75_01350.
- 3-[(3aS,4S,5R,7aS)-5-Hydroxy-7a-methyl-1-oxooctahydro-1H-inden-4-yl]-3-oxopropanoyl-CoA <=> (3aS,4S,5R,7aS)-5-Hydroxy-7a-methyl-1-oxooctahydro-1H-indene-4-carboxyl-CoA + Acetyl-CoA. 3-[(3aS,4S,5R,7aS)-5-Hydroxy-7a-methyl-1-oxooctahydro-1H-inden-4-yl]-3-oxopropanoyl-CoA + CoA <=> (3aS,4S,5R,7aS)-5-Hydroxy-7a-methyl-1-oxooctahydro-1H-indene-4-carboxyl-CoA + Acetyl-CoA (R13479, EC 2.3.1.16). Catalysed by acetyl-CoA acyltransferase: RBB75_01350.
- 9-Carboxy-6-methyl-3,7-dioxononanoyl-CoA <=> 7-Carboxy-4-methyl-5-oxoheptanoyl-CoA. 9-Carboxy-6-methyl-3,7-dioxononanoyl-CoA + CoA <=> 7-Carboxy-4-methyl-5-oxoheptanoyl-CoA + Acetyl-CoA (R13483, EC 2.3.1.16). Catalysed by acetyl-CoA acyltransferase: RBB75_01350.

Modules complete in this genome
- Pentose phosphate pathway, oxidative phase, glucose-6P => ribulose-5P (M00006)
- Pentose phosphate pathway, non-oxidative phase, fructose-6P => ribose-5P (M00007)
- CAM (Crassulacean acid metabolism), dark (M00168)
